AGORA2 Streptococcus pneumoniae ST556: NAD metabolism
Organism: Streptococcus pneumoniae ST556
11 reactions and 9 genes.

reaction | equation | compartment | EC | gene rule | PMID
NADK: NAD Kinase | ATP + Nicotinamide adenine dinucleotide → ADP + proton + Nicotinamide adenine dinucleotide phosphate | cytosol | 2.7.1.23 | MYY_RS05870 | -
NADK2: NAD kinase (dTTP) | dTTP + Nicotinamide adenine dinucleotide → dTDP + proton + Nicotinamide adenine dinucleotide phosphate | cytosol | 2.7.1.23 | MYY_RS05870 | -
NNDPR: Nicotinate-Nucleotide Diphosphorylase (Carboxylating) | 2 proton + 5-Phospho-alpha-D-ribose 1-diphosphate + quinolinate(2-) → Carbon dioxide + Nicotinate D-ribonucleotide + Diphosphate | cytosol | 2.4.2.19 | 1130804.3.1977.peg | -
NNATr: Nicotinate-Nucleotide Adenylyltransferase | ATP + proton + Nicotinate D-ribonucleotide → Deamino-NAD+ + Diphosphate | cytosol | 2.7.7.1, 2.7.7.18 | 1130804.3.1703_4.peg | -
NADS1: NAD synthase (nh3) | ATP + Deamino-NAD+ + Ammonium → AMP + proton + Nicotinamide adenine dinucleotide + Diphosphate | cytosol | 6.3.1.5, 6.3.5.1 | 1130804.3.891.peg | -
NNDMBRT: Nicotinate-nucleotide dimethylbenzimidazole phosphoribosyltransferase | 5,6-Dimethylbenzimidazole + Nicotinate D-ribonucleotide → N1-(5-Phospho-alpha-D-ribosyl)-5,6-dimethylbenzimidazole + proton + Nicotinate | cytosol | 2.4.2.21 | - | -
NAPRT: NAPRTase | proton + Nicotinate + 5-Phospho-alpha-D-ribose 1-diphosphate → Nicotinate D-ribonucleotide + Diphosphate | cytosol | 2.4.2.11 | MYY_RS04445 | -
NP1_r: nucleotide phosphatase | proton + Nicotinate + alpha-D-Ribose 1-phosphate ⇌ Nicotinate D-ribonucleoside + hydrogenphosphate | cytosol | 2.4.2.1 | MYY_RS07025 or MYY_RS07000 | -
NPR: NADH peroxidase | Hydrogen peroxide + proton + Nicotinamide adenine dinucleotide - reduced → 2 Water + Nicotinamide adenine dinucleotide | cytosol | - | MYY_RS04225 | -
PNP: Purine-Nucleoside Phosphorylase | hydrogenphosphate + N-Ribosylnicotinamide ⇌ proton + Nicotinamide + alpha-D-Ribose 1-phosphate | cytosol | 2.4.2.-, 2.4.2.1 | (MYY_RS07000 or MYY_RS07025) or MYY_RS07025 | -
NNAM: nicotinamidase | Water + Nicotinamide → Nicotinate + Ammonium | cytosol | 3.5.1.19 | MYY_RS07780 | -

Genes: MYY_RS05870, 1130804.3.891.peg, MYY_RS04445, MYY_RS07780, 1130804.3.1703_4.peg, 1130804.3.1977.peg, MYY_RS07025, MYY_RS07000, MYY_RS04225